P3_G12 (Mvgnu/glyclact): Central Metabolism
Organism: an organism or community that the file does not name
5 reactions and 7 genes.
The model file names no subsystems; reactions are grouped by the subsystem or pathway that their identifiers have in BiGG, VMH, KEGG or MetaCyc, so a group may be only a fragment of its pathway.

reaction | equation | compartment | EC | gene rule | PMID
INS2D: Inositol 2-dehydrogenase | Myo-Inositol + Nicotinamide adenine dinucleotide → 2-Inosose + H+ + Nicotinamide adenine dinucleotide - reduced | cytosol | 1.1.1.18 | LHLLFIHP_02936 or LHLLFIHP_03328 | -
OCOAT1: 3-oxoacid CoA-transferase (Succinyl-CoA: acetoacetate) | Acetoacetate + Succinyl-CoA ⇌ Acetoacetyl-CoA + Succinate | cytosol | 2.8.3.5 | LHLLFIHP_02578 or LHLLFIHP_03127 or (LHLLFIHP_02578 and LHLLFIHP_02579) | -
FRD2rpp: Fumarate reductase / succinate dehydrogenase (irreversible) (periplasmic, membrane potential dissipating) | 2 H+ [periplasm] + Menaquinone 8 [cytosol] + Succinate [cytosol] → Fumarate [cytosol] + 2 H+ [cytosol] + Menaquinol 8 [cytosol] | several | - | LHLLFIHP_02969 | -
PPDK: Pyruvate,phosphate dikinase. | ATP + Phosphate + Pyruvate → AMP + H+ + Phosphoenolpyruvate + Diphosphate | cytosol | 2.7.9.1 | LHLLFIHP_00741 | -
VACOAI: Vinylacetyl-CoA Delta-isomerase | Vinylacetyl-CoA ⇌ Crotonoyl-CoA | cytosol | 5.3.3.3 | - | -